A KEGG organism pathway
Organism: Halarcobacter anaerophilus (Prokaryotes > Bacteria > Campylobacterota > Halarcobacter)
Genes are placed on KEGG's reference pathway by orthology. The organism may not use every step.

Reaction sequence 1:
1) D-Fructose 6-phosphate => D-Glucosamine 6-phosphate. L-Glutamine + D-Fructose 6-phosphate <=> L-Glutamate + D-Glucosamine 6-phosphate (R00768, EC 2.6.1.16). Catalysed by glutamine---fructose-6-phosphate transaminase (isomerizing): glmS (AANAER_0621).
2) D-Glucosamine 6-phosphate => alpha-D-Glucosamine 1-phosphate. alpha-D-Glucosamine 1-phosphate <=> D-Glucosamine 6-phosphate (R02060, EC 5.4.2.10). Catalysed by phosphoglucosamine mutase: glmM (AANAER_0285).
3) alpha-D-Glucosamine 1-phosphate => N-Acetyl-alpha-D-glucosamine 1-phosphate. Acetyl-CoA + alpha-D-Glucosamine 1-phosphate <=> CoA + N-Acetyl-alpha-D-glucosamine 1-phosphate (R05332, EC 2.3.1.157). Catalysed by bifunctional UDP-N-acetylglucosamine pyrophosphorylase / glucosamine-1-phosphate N-acetyltransferase: glmU (AANAER_2775).
4) N-Acetyl-alpha-D-glucosamine 1-phosphate => UDP-N-acetyl-alpha-D-glucosamine. UTP + N-Acetyl-alpha-D-glucosamine 1-phosphate <=> Diphosphate + UDP-N-acetyl-alpha-D-glucosamine (R00416, EC 2.7.7.23). Catalysed by bifunctional UDP-N-acetylglucosamine pyrophosphorylase / glucosamine-1-phosphate N-acetyltransferase: glmU.
5) UDP-N-acetyl-alpha-D-glucosamine => UDP-N-acetyl-3-(1-carboxyvinyl)-D-glucosamine. Phosphoenolpyruvate + UDP-N-acetyl-alpha-D-glucosamine <=> UDP-N-acetyl-3-(1-carboxyvinyl)-D-glucosamine + Orthophosphate (R00660, EC 2.5.1.7). Catalysed by UDP-N-acetylglucosamine 1-carboxyvinyltransferase: murA (AANAER_2148).
6) UDP-N-acetyl-3-(1-carboxyvinyl)-D-glucosamine => UDP-N-acetylmuramate. UDP-N-acetylmuramate + NAD+ <=> UDP-N-acetyl-3-(1-carboxyvinyl)-D-glucosamine + NADH + H+ (R03191, EC 1.3.1.98). Catalysed by UDP-N-acetylmuramate dehydrogenase: murB (AANAER_2808). Alternatively: UDP-N-acetylmuramate + NADP+ <=> UDP-N-acetyl-3-(1-carboxyvinyl)-D-glucosamine + NADPH + H+ (R03192, EC 1.3.1.98). Catalysed by UDP-N-acetylmuramate dehydrogenase: murB.

Reaction sequence 2:
1) Sedoheptulose 7-phosphate <=> D-glycero-beta-D-manno-Heptose 7-phosphate (R05645, EC 5.3.1.28). Catalysed by D-sedoheptulose 7-phosphate isomerase: gmhA (AANAER_2034).
2) D-glycero-beta-D-manno-Heptose 7-phosphate => D-glycero-beta-D-manno-Heptose 1,7-bisphosphate. ATP + D-glycero-beta-D-manno-Heptose 7-phosphate <=> ADP + D-glycero-beta-D-manno-Heptose 1,7-bisphosphate (R05646, EC 2.7.1.167). Catalysed by D-beta-D-heptose 7-phosphate kinase / D-beta-D-heptose 1-phosphate adenosyltransferase: waaE (AANAER_2035).
3) D-glycero-beta-D-manno-Heptose 1,7-bisphosphate => D-glycero-beta-D-manno-Heptose 1-phosphate. D-glycero-beta-D-manno-Heptose 1,7-bisphosphate + H2O <=> D-glycero-beta-D-manno-Heptose 1-phosphate + Orthophosphate (R05647, EC 3.1.3.82). Catalysed by D-glycero-D-manno-heptose 1,7-bisphosphate phosphatase: gmhB (AANAER_0886).
4) D-glycero-beta-D-manno-Heptose 1-phosphate => ADP-D-glycero-beta-D-manno-heptose. ATP + D-glycero-beta-D-manno-Heptose 1-phosphate <=> Diphosphate + ADP-D-glycero-beta-D-manno-heptose (R05644, EC 2.7.7.70). Catalysed by D-beta-D-heptose 7-phosphate kinase / D-beta-D-heptose 1-phosphate adenosyltransferase: waaE.
5) ADP-D-glycero-beta-D-manno-heptose <=> ADP-L-glycero-beta-D-manno-heptose (R05176, EC 5.1.3.20). Catalysed by ADP-L-glycero-D-manno-heptose 6-epimerase: waaD (AANAER_2038).

Reaction sequence 3:
1) D-Ribulose 5-phosphate => D-Arabinose 5-phosphate. D-Arabinose 5-phosphate <=> D-Ribulose 5-phosphate (R01530, EC 5.3.1.13). Catalysed by arabinose-5-phosphate isomerase: kpsF (AANAER_0174).
2) D-Arabinose 5-phosphate => 3-Deoxy-D-manno-octulosonate 8-phosphate. 3-Deoxy-D-manno-octulosonate 8-phosphate + Orthophosphate <=> Phosphoenolpyruvate + D-Arabinose 5-phosphate + H2O (R03254, EC 2.5.1.55). Catalysed by 2-dehydro-3-deoxyphosphooctonate aldolase (KDO 8-P synthase): kdsA (AANAER_2144).
3) 3-Deoxy-D-manno-octulosonate 8-phosphate => 3-Deoxy-D-manno-octulosonate. 3-Deoxy-D-manno-octulosonate 8-phosphate + H2O <=> 3-Deoxy-D-manno-octulosonate + Orthophosphate (R03350, EC 3.1.3.45). Catalysed by 3-deoxy-D-manno-octulosonate 8-phosphate phosphatase (KDO 8-P phosphatase): kdsC (AANAER_1768).
4) 3-Deoxy-D-manno-octulosonate => CMP-3-deoxy-D-manno-octulosonate. CTP + 3-Deoxy-D-manno-octulosonate <=> Diphosphate + CMP-3-deoxy-D-manno-octulosonate (R03351, EC 2.7.7.38). Catalysed by 3-deoxy-manno-octulosonate cytidylyltransferase (CMP-KDO synthetase): kdsB (AANAER_1438).

Reaction sequence 4:
1) alpha-D-Glucose => alpha-D-Glucose 6-phosphate. ATP + alpha-D-Glucose <=> ADP + alpha-D-Glucose 6-phosphate (R01786, EC 2.7.1.2). Catalysed by glucokinase: glk (AANAER_0337).
2) alpha-D-Glucose 6-phosphate => D-Glucose 1-phosphate. D-Glucose 1-phosphate <=> alpha-D-Glucose 6-phosphate (R00959, EC 5.4.2.2). Catalysed by phosphoglucomutase: pgmA (AANAER_2715); phosphomannomutase / phosphoglucomutase: AANAER_0133.
3) D-Glucose 1-phosphate => UDP-glucose. UTP + D-Glucose 1-phosphate <=> Diphosphate + UDP-glucose (R00289, EC 2.7.7.9). Catalysed by UTP--glucose-1-phosphate uridylyltransferase: galU (AANAER_2352).

Reaction sequence 5:
1) UDP-glucose => UDP-glucuronate. UDP-glucose + H2O + 2 NAD+ <=> UDP-glucuronate + 2 NADH + 2 H+ (R00286, EC 1.1.1.22). Catalysed by UDPglucose 6-dehydrogenase: AANAER_2054, AANAER_2790.
2) UDP-glucuronate <=> UDP-D-galacturonate (R01385, EC 5.1.3.6). Catalysed by UDP-glucuronate 4-epimerase: AANAER_2069.

Reaction sequence 6:
1) UDP-N-acetyl-alpha-D-glucosamine <=> UDP-N-acetyl-D-mannosamine (R00420, EC 5.1.3.14). Catalysed by UDP-N-acetylglucosamine 2-epimerase (non-hydrolysing): AANAER_2052.
2) UDP-N-acetyl-D-mannosamine => UDP-N-acetyl-D-mannosaminouronate. UDP-N-acetyl-D-mannosamine + 2 NAD+ + H2O <=> UDP-N-acetyl-D-mannosaminouronate + 2 NADH + 2 H+ (R03317, EC 1.1.1.336). Catalysed by UDP-N-acetyl-D-mannosaminuronic acid dehydrogenase: AANAER_2051.

Reaction sequence 7 (genes listed for only part of it):
1) Sedoheptulose 7-phosphate <=> D-glycero-alpha-D-manno-Heptose 7-phosphate (R09769, EC 5.3.1.28). Catalysed by D-sedoheptulose 7-phosphate isomerase: gmhA.
2) D-glycero-alpha-D-manno-Heptose 7-phosphate => D-glycero-alpha-D-manno-Heptose 1,7-bisphosphate. Reaction R09770. No gene is listed for this step.
3) D-glycero-alpha-D-manno-Heptose 1,7-bisphosphate => D-glycero-alpha-D-manno-Heptose 1-phosphate. D-glycero-alpha-D-manno-Heptose 1,7-bisphosphate + H2O <=> D-glycero-alpha-D-manno-Heptose 1-phosphate + Orthophosphate (R09771, EC 3.1.3.83). Catalysed by D-glycero-D-manno-heptose 1,7-bisphosphate phosphatase: gmhB.
4) D-glycero-alpha-D-manno-Heptose 1-phosphate => GDP-D-glycero-alpha-D-manno-heptose. Reaction R09772. No gene is listed for this step.

Reaction sequence 8 (genes listed for only part of it):
1) UDP-N-acetyl-alpha-D-glucosamine => UDP-N-acetyl-2-amino-2-deoxy-D-glucuronate. UDP-N-acetyl-alpha-D-glucosamine + 2 NAD+ + H2O <=> UDP-N-acetyl-2-amino-2-deoxy-D-glucuronate + 2 NADH + 2 H+ (R00421, EC 1.1.1.136). Catalysed by UDP-N-acetyl-D-glucosamine/UDP-N-acetyl-D-galactosamine dehydrogenase: AANAER_2070.
2) UDP-N-acetyl-2-amino-2-deoxy-D-glucuronate <=> UDP-N-acetyl-D-galactosaminuronic acid. Reaction R08706. No gene is listed for this step.
3) From the substrate of step 1: UDP-N-acetyl-alpha-D-glucosamine <=> UDP-N-acetyl-D-galactosamine. Reaction R00418. No gene is listed for this step.
4) UDP-N-acetyl-D-galactosamine => UDP-N-acetyl-D-galactosaminuronic acid. UDP-N-acetyl-D-galactosamine + 2 NAD+ + H2O <=> UDP-N-acetyl-D-galactosaminuronic acid + 2 NADH + 2 H+ (R06894, EC 1.1.1.-). Catalysed by UDP-N-acetyl-D-glucosamine/UDP-N-acetyl-D-galactosamine dehydrogenase: AANAER_2070.

Reaction sequence 9 (genes listed for only part of it):
1) D-Mannose => D-Mannose 6-phosphate. Reaction R01326. No gene is listed for this step.
2) D-Mannose 6-phosphate <=> D-Mannose 1-phosphate (R01818, EC 5.4.2.8). Catalysed by phosphomannomutase / phosphoglucomutase: AANAER_0133; mannose-1-phosphate guanylyltransferase / phosphomannomutase: AANAER_2720.
3) D-Mannose 1-phosphate => GDP-mannose. GTP + D-Mannose 1-phosphate <=> Diphosphate + GDP-mannose (R00885, EC 2.7.7.13). Catalysed by mannose-1-phosphate guanylyltransferase / phosphomannomutase: AANAER_2720.

Further reactions:
UDP-N-acetyl-alpha-D-glucosamine => UDP-2-acetamido-2,6-dideoxy-beta-L-arabino-hexos-4-ulose. UDP-N-acetyl-alpha-D-glucosamine <=> UDP-2-acetamido-2,6-dideoxy-beta-L-arabino-hexos-4-ulose + H2O (R09697, EC 4.2.1.115). Catalysed by UDP-N-acetylglucosamine 4,6-dehydratase: pseB (AANAER_2798).
Pseudaminic acid => CMP-pseudaminic acid. Pseudaminic acid + CTP <=> CMP-pseudaminic acid + Diphosphate (R09843, EC 2.7.7.81). Catalysed by pseudaminic acid cytidylyltransferase: pseF (AANAER_2796).
D-Glucose 1-phosphate => CDP-glucose. CTP + D-Glucose 1-phosphate <=> Diphosphate + CDP-glucose (R00956, EC 2.7.7.33). Catalysed by glucose-1-phosphate cytidylyltransferase: AANAER_2792.
CDP-4-dehydro-6-deoxy-D-glucose => CDP-4-dehydro-3,6-dideoxy-D-glucose. CDP-4-dehydro-3,6-dideoxy-D-glucose + NAD+ + H2O <=> CDP-4-dehydro-6-deoxy-D-glucose + NADH + H+ (R03391, EC 1.17.1.1). Catalysed by CDP-4-dehydro-6-deoxyglucose reductase, E1: AANAER_2789.
CDP-4-dehydro-6-deoxy-D-glucose => CDP-4-dehydro-3,6-dideoxy-D-glucose. CDP-4-dehydro-3,6-dideoxy-D-glucose + NADP+ + H2O <=> CDP-4-dehydro-6-deoxy-D-glucose + NADPH + H+ (R03392, EC 1.17.1.1). Catalysed by CDP-4-dehydro-6-deoxyglucose reductase, E1: AANAER_2789.
UDP-glucuronate => UDP-D-xylose. UDP-glucuronate <=> UDP-D-xylose + CO2 (R01384, EC 4.1.1.35). Catalysed by UDP-glucuronate decarboxylase: AANAER_2791.
alpha-D-Galactose 1-phosphate => UDP-alpha-D-galactose. UDP-glucose + alpha-D-Galactose 1-phosphate <=> D-Glucose 1-phosphate + UDP-alpha-D-galactose (R00955, EC 2.7.7.12). Catalysed by UDPglucose--hexose-1-phosphate uridylyltransferase: galT (AANAER_2718).
alpha-D-Glucose 6-phosphate <=> D-Fructose 6-phosphate (R13199, EC 5.3.1.9). Catalysed by glucose-6-phosphate isomerase: pgi (AANAER_2347).

This pathway is Biosynthesis of nucleotide sugars - Halarcobacter anaerophilus.
KEGG pathway aana01250
Class: Pathway map

Modules complete in this genome:
CMP-KDO biosynthesis, ribulose-5P => CMP-KDO (M00063)
ADP-LDmanHep biosynthesis, sedoheptulose-7P => ADP-LDmanHep (M00064)
UDP-Glc biosynthesis, Glc => UDP-Glc (M00549)
UDP-GlcNAc biosynthesis, prokaryotes, Fru-6P => UDP-GlcNAc (M00909)
UDP-MurNAc biosynthesis, Fru-6P => UDP-MurNAc (M00995)
UDP-GlcA/GalA biosynthesis, UDP-Glc => UDP-GlcA => UDP-GalA (M00999)
UDP-ManNAcA biosynthesis, UDP-GlcNAc => UDP-ManNAcA (M01014)
